ROS detoxification in Bacillus pumilus ATCC 7061
Subsystem of AGORA 1.03 Bacillus pumilus ATCC 7061, a genome-scale metabolic model of Bacillus pumilus ATCC 7061. It holds 3 reactions and 9 genes.

- 2 H+ + 2 superoxide => Hydrogen peroxide + O2 in the cytosol. Superoxide Dismutase (EC 1.15.1.1), encoded by g.2139.peg.2852 or g.2139.peg.2748 or g.2139.peg.2538.
- Hydrogen peroxide + Reduced thioredoxin => 2 H2O + Oxidized thioredoxin in the cytosol. hydrogen peroxide reductase (thioredoxin) (EC 1.11.1.15, 1.11.1.16), encoded by g.2139.peg.2533 or g.2139.peg.3938 or g.2139.peg.246 or g.2139.peg.3832.
- 2 Hydrogen peroxide => 2 H2O + O2 in the cytosol. Hydrogen-Peroxide:Hydrogen-Peroxide Oxidoreductase Ec:1.11.1.6, encoded by (g.2139.peg.3461 or g.2139.peg.1800) or (g.2139.peg.1800 or g.2139.peg.3461).

Genes: g.2139.peg.2852, g.2139.peg.2748, g.2139.peg.2538, g.2139.peg.2533, g.2139.peg.3938, g.2139.peg.246, g.2139.peg.3832, g.2139.peg.3461, g.2139.peg.1800